One subsystem of KBase model GCF_000021645.1, a genome-scale metabolic model of Dictyoglomus turgidum DSM 6724: 8 reactions and 5 genes.
The model file names no subsystems; reactions are grouped by the subsystem or pathway that their identifiers have in BiGG, VMH, KEGG or MetaCyc, so a group may be only a fragment of its pathway.

reaction | equation | compartment | EC | gene rule | PMID
5-methyltetrahydrofolate:NADP+ oxidoreductase | NADP + 5-Methyltetrahydrofolate <-> NADPH + H+ + 5-10-Methylenetetrahydrofolate | cytosol | 1.5.1.20 | Dtur_1634 | -
5,10-methylenetetrahydrofolate:NADP+ oxidoreductase | NADP + 5-10-Methylenetetrahydrofolate <-> NADPH + 5-10-Methenyltetrahydrofolate | cytosol | 1.5.1.5 | Dtur_1636 | -
5,10-Methenyltetrahydrofolate 5-hydrolase(decyclizing) | H2O + 5-10-Methenyltetrahydrofolate <-> H+ + 10-Formyltetrahydrofolate | cytosol | 3.5.4.9 | Dtur_1637 or Dtur_1636 | -
Formate:tetrahydrofolate ligase (ADP-forming) | ATP + Formate + Tetrahydrofolate <-> ADP + Phosphate + 10-Formyltetrahydrofolate | cytosol | 6.3.4.3 | Dtur_1637 | -
5-Formiminotetrahydrofolate ammonia-lyase (cyclizing) | NH3 + 5-10-Methenyltetrahydrofolate -> 2 H+ + 5-Formiminotetrahydrofolate | cytosol | 4.3.1.4 | Dtur_0698 | -
5-methyltetrahydrofolate:NAD+ oxidoreductase | NAD + 5-Methyltetrahydrofolate <-> NADH + H+ + 5-10-Methylenetetrahydrofolate | cytosol | 1.5.1.20 | Dtur_1634 | -
5-Formyltetrahydrofolate cyclo-ligase (ADP-forming) | ATP + 5-Formyltetrahydrofolate -> ADP + Phosphate + 5-10-Methenyltetrahydrofolate | cytosol | 6.3.3.2 | Dtur_1222 | -
5,6,7,8-Tetrahydrofolate:NADP+ oxidoreductase | NADPH + H+ + Dihydrofolate -> NADP + Tetrahydrofolate | cytosol | 1.5.1.3 | - | -

Genes: Dtur_1634, Dtur_1636, Dtur_1637, Dtur_0698, Dtur_1222

Subsystem: One carbon pool by folate